One subsystem of SRR9206197.asm1 (Gibbons-Lab/2021_microbiome_course_data), a genome-scale metabolic model of an organism or community that the file does not name: 9 reactions and 4 genes.
The model file names no subsystems; reactions are grouped by the subsystem or pathway that their identifiers have in BiGG, VMH, KEGG or MetaCyc, so a group may be only a fragment of its pathway.

- L 2 Aminoadipate 6 semialdehyde + H2O + Nicotinamide adenine dinucleotide -> L 2 Aminoadipate + 2 H+ + Nicotinamide adenine dinucleotide - reduced in the cytosol. L-aminoadipate-semialdehyde dehydrogenase (NADH) (EC 1.2.1.31), no gene assigned.
- 2 Oxoadipate + L-Glutamate <-> L 2 Aminoadipate + 2-Oxoglutarate in the cytosol. 2 aminoadipate transaminase (EC 2.6.1.39), encoded by k141_151_32.
- 5-Aminopentanoate + 2-Oxoglutarate <-> L-Glutamate + 5-Oxopentanoate in the cytosol. 5-aminopentanoate:2-oxoglutarate aminotransferase (EC 2.6.1.48), encoded by k141_7_79.
- H2O + Nicotinamide adenine dinucleotide + 5-Oxopentanoate <-> Glutarate + 2 H+ + Nicotinamide adenine dinucleotide - reduced in the cytosol. Glutarate-semialdehyde:NAD+ oxidoreductase (EC 1.2.1.20), no gene assigned.
- ATP + Coenzyme A + Glutarate -> ADP + Glutaryl-CoA mitochondria + Phosphate in the cytosol. Glutaryl-CoA synthetase (EC 6.2.1.6), encoded by k141_71_443.
- S-Glutaryldihydrolipoamide + Coenzyme A <-> Dihydrolipoamide + Glutaryl-CoA mitochondria in the cytosol. Glutaryl CoAdihydrolipoamide S succinyltransferase (EC 2.3.1.61), encoded by k141_42_29.
- 1,5-Diaminopentane + 2-Oxoglutarate -> L-Glutamate + H2O + H+ + Piperideine in the cytosol. Cadaverine aminotranferase, no gene assigned.
- 2 H2O + Nicotinamide adenine dinucleotide + Piperideine -> 5-Aminopentanoate + H+ + Nicotinamide adenine dinucleotide - reduced in the cytosol. Piperideine dehydrogenase (EC 1.5.1), no gene assigned.
- 2 Oxoadipate + H+ + Lipoamide -> S-Glutaryldihydrolipoamide + CO2 in the cytosol. 2 Oxoadipatelipoamde 2 oxidoreductase decarboxylating and acceptor succinylating (EC 1.2.4.2), encoded by k141_42_29.

Genes: k141_151_32, k141_7_79, k141_71_443, k141_42_29

Subsystem: Lysine metabolism